Folate biosynthesis - Anoxybacillus sp. B7M1
KEGG pathway anl00790
Organism: Anoxybacillus sp. B7M1 (Prokaryotes > Bacteria > Bacilli > Anoxybacillus)
Derived from the reference map by orthology, which does not show that the pathway is active here.
Class: Metabolism > Metabolism of cofactors and vitamins

[Tetrahydrofolate biosynthesis, GTP => THF (module M00126, complete in this genome)]
1) GTP => Formamidopyrimidine nucleoside triphosphate. GTP + H2O <=> Formamidopyrimidine nucleoside triphosphate (R00428, EC 3.5.4.16). Catalysed by GTP cyclohydrolase IA: folE (GFC29_1486).
2) Formamidopyrimidine nucleoside triphosphate => 2,5-Diaminopyrimidine nucleoside triphosphate. Formamidopyrimidine nucleoside triphosphate + H2O <=> 2,5-Diaminopyrimidine nucleoside triphosphate + Formate (R05046, EC 3.5.4.16). Catalysed by GTP cyclohydrolase IA: folE.
3) 2,5-Diaminopyrimidine nucleoside triphosphate <=> 2,5-Diamino-6-(5'-triphosphoryl-3',4'-trihydroxy-2'-oxopentyl)-amino-4-oxopyrimidine (R05048, EC 3.5.4.16). Catalysed by GTP cyclohydrolase IA: folE.
4) 2,5-Diamino-6-(5'-triphosphoryl-3',4'-trihydroxy-2'-oxopentyl)-amino-4-oxopyrimidine => 7,8-Dihydroneopterin 3'-triphosphate. 7,8-Dihydroneopterin 3'-triphosphate + H2O <=> 2,5-Diamino-6-(5'-triphosphoryl-3',4'-trihydroxy-2'-oxopentyl)-amino-4-oxopyrimidine (R04639, EC 3.5.4.16). Catalysed by GTP cyclohydrolase IA: folE.
5) 7,8-Dihydroneopterin 3'-triphosphate => Dihydroneopterin phosphate. Reaction R04638. No gene is listed for this step.
6) Dihydroneopterin phosphate => 7,8-Dihydroneopterin. Reaction R04621. No gene is listed for this step.
* Alternative to steps 5-6: 7,8-Dihydroneopterin 3'-triphosphate => 7,8-Dihydroneopterin. 7,8-Dihydroneopterin 3'-triphosphate + 3 H2O <=> 7,8-Dihydroneopterin + 3 Orthophosphate (R04620, EC 3.1.3.1). Catalysed by alkaline phosphatase: GFC29_1369.
7) 7,8-Dihydroneopterin => 6-(Hydroxymethyl)-7,8-dihydropterin. 7,8-Dihydroneopterin <=> Glycolaldehyde + 6-(Hydroxymethyl)-7,8-dihydropterin (R03504, EC 4.1.2.25). Catalysed by 7,8-dihydroneopterin aldolase/epimerase/oxygenase: folB (GFC29_2832).
8) 6-(Hydroxymethyl)-7,8-dihydropterin => 6-Hydroxymethyl-7,8-dihydropterin diphosphate. ATP + 6-(Hydroxymethyl)-7,8-dihydropterin <=> AMP + 6-Hydroxymethyl-7,8-dihydropterin diphosphate (R03503, EC 2.7.6.3). Catalysed by 2-amino-4-hydroxy-6-hydroxymethyldihydropteridine diphosphokinase: folK (GFC29_2833).
9) From the product of step 7: 6-(Hydroxymethyl)-7,8-dihydropterin => Dihydropteroate. 6-(Hydroxymethyl)-7,8-dihydropterin + 4-Aminobenzoate <=> Dihydropteroate + H2O (R03066, EC 2.5.1.15). Catalysed by dihydropteroate synthase: folP (GFC29_2831).
10) From the product of step 8: 6-Hydroxymethyl-7,8-dihydropterin diphosphate => Dihydropteroate. 6-Hydroxymethyl-7,8-dihydropterin diphosphate + 4-Aminobenzoate <=> Diphosphate + Dihydropteroate (R03067, EC 2.5.1.15). Catalysed by dihydropteroate synthase: folP.
11) Dihydropteroate => Dihydrofolate. ATP + Dihydropteroate + L-Glutamate <=> ADP + Orthophosphate + Dihydrofolate (R02237, EC 6.3.2.12, 6.3.2.17). Catalysed by dihydrofolate synthase / folylpolyglutamate synthase: folC (GFC29_1925).
12) Dihydrofolate <=> Tetrahydrofolate. Tetrahydrofolate + NAD+ <=> Dihydrofolate + NADH + H+ (R00936, EC 1.5.1.3). Catalysed by dihydrofolate reductase: dfrA (GFC29_775). Alternatively: Tetrahydrofolate + NADP+ <=> Dihydrofolate + NADPH + H+ (R00939, EC 1.5.1.3). Catalysed by dihydrofolate reductase: dfrA.

[PreQ1 biosynthesis, GTP => 7-Aminomethyl-7-deazaguanine (module M00988, complete in this genome)]
1) GTP => Formamidopyrimidine nucleoside triphosphate. Reaction R00428 (folE), as in step 1 of module M00126.
2) Formamidopyrimidine nucleoside triphosphate => 2,5-Diaminopyrimidine nucleoside triphosphate. Reaction R05046 (folE), as in step 2 of module M00126.
3) 2,5-Diaminopyrimidine nucleoside triphosphate => 2,5-Diamino-6-(5'-triphosphoryl-3',4'-trihydroxy-2'-oxopentyl)-amino-4-oxopyrimidine. Reaction R05048 (folE), as in step 3 of module M00126.
4) 2,5-Diamino-6-(5'-triphosphoryl-3',4'-trihydroxy-2'-oxopentyl)-amino-4-oxopyrimidine => 7,8-Dihydroneopterin 3'-triphosphate. Reaction R04639 (folE), as in step 4 of module M00126.
5) 7,8-Dihydroneopterin 3'-triphosphate => 6-Carboxy-5,6,7,8-tetrahydropterin. 7,8-Dihydroneopterin 3'-triphosphate + H2O <=> 6-Carboxy-5,6,7,8-tetrahydropterin + Acetaldehyde + Triphosphate (R09959, EC 4.1.2.50). Catalysed by 6-pyruvoyltetrahydropterin/6-carboxytetrahydropterin synthase: queD (GFC29_172).
6) 6-Carboxy-5,6,7,8-tetrahydropterin => 7-Carboxy-7-carbaguanine. 6-Carboxy-5,6,7,8-tetrahydropterin <=> 7-Carboxy-7-carbaguanine + Ammonia (R10002, EC 4.3.99.3). Catalysed by 7-carboxy-7-deazaguanine synthase: queE (GFC29_173).
7) 7-Carboxy-7-carbaguanine => 7-Cyano-7-carbaguanine. 2 ATP + Ammonia + 7-Carboxy-7-carbaguanine <=> 2 AMP + 2 Diphosphate + 7-Cyano-7-carbaguanine (R09978, EC 6.3.4.20). Catalysed by 7-cyano-7-deazaguanine synthase: queC (GFC29_171).
8) 7-Cyano-7-carbaguanine => 7-Aminomethyl-7-carbaguanine. 7-Aminomethyl-7-carbaguanine + 2 NADP+ <=> 7-Cyano-7-carbaguanine + 2 NADPH + 2 H+ (R07605, EC 1.7.1.13). Catalysed by 7-cyano-7-deazaguanine reductase: GFC29_175.

[Molybdenum cofactor biosynthesis, GTP => molybdenum cofactor (module M00880, complete in this genome)]
1) GTP => (8S)-3',8-Cyclo-7,8-dihydroguanosine 5'-triphosphate. GTP + S-Adenosyl-L-methionine + Reduced acceptor <=> (8S)-3',8-Cyclo-7,8-dihydroguanosine 5'-triphosphate + 5'-Deoxyadenosine + L-Methionine + Acceptor (R09394, EC 4.1.99.22). Catalysed by GTP 3',8-cyclase: moaA (GFC29_3606).
2) (8S)-3',8-Cyclo-7,8-dihydroguanosine 5'-triphosphate => Precursor Z. (8S)-3',8-Cyclo-7,8-dihydroguanosine 5'-triphosphate + H2O <=> Precursor Z + Diphosphate (R11372, EC 4.6.1.17). Catalysed by cyclic pyranopterin monophosphate synthase: moaC (GFC29_3070).
3) Precursor Z => Molybdopterin. Precursor Z + 2 Thiocarboxy-[sulfur-carrier protein] <=> Molybdopterin + 2 Sulfur-carrier protein (R09395, EC 2.8.1.12). Catalysed by molybdopterin synthase catalytic subunit: GFC29_3609.
4) Molybdopterin => Adenylated molybdopterin. ATP + Molybdopterin <=> Diphosphate + Adenylated molybdopterin (R09726, EC 2.7.7.75). Catalysed by molybdopterin adenylyltransferase: moaB (GFC29_2044).
5) Adenylated molybdopterin => Molybdoenzyme molybdenum cofactor. Adenylated molybdopterin + Molybdate <=> Molybdoenzyme molybdenum cofactor + AMP + H2O (R09735, EC 2.10.1.1). Catalysed by molybdopterin molybdotransferase: GFC29_3607.

[Further reactions]
* GTP => 2,5-Diamino-6-(5-phospho-D-ribosylamino)pyrimidin-4(3H)-one. GTP + 4 H2O <=> Formate + 2,5-Diamino-6-(5-phospho-D-ribosylamino)pyrimidin-4(3H)-one + 2 Orthophosphate (R00425, EC 3.5.4.25). Catalysed by 3,4-dihydroxy 2-butanone 4-phosphate synthase / GTP cyclohydrolase II: ribA (GFC29_1563).
* 7,8-Dihydroneopterin 3'-triphosphate => 6-Pyruvoyltetrahydropterin. 7,8-Dihydroneopterin 3'-triphosphate <=> 6-Pyruvoyltetrahydropterin + Triphosphate (R04286, EC 4.2.3.12). Catalysed by 6-pyruvoyltetrahydropterin/6-carboxytetrahydropterin synthase: queD.
* 7,8-Dihydroneopterin => 7,8-Dihydroxanthopterin. 7,8-Dihydroneopterin + Oxygen <=> 7,8-Dihydroxanthopterin + Formate + Glycolaldehyde (R11037, EC 1.13.11.81). Catalysed by 7,8-dihydroneopterin aldolase/epimerase/oxygenase: folB.
* 7,8-Dihydroneopterin <=> 7,8-Dihydromonapterin (R11073, EC 5.1.99.8). Catalysed by 7,8-dihydroneopterin aldolase/epimerase/oxygenase: folB.
* Dihydrofolate <=> Folate. Dihydrofolate + NAD+ <=> Folate + NADH + H+ (R02235, EC 1.5.1.3). Catalysed by dihydrofolate reductase: dfrA.
* Folate => Tetrahydrofolate. Tetrahydrofolate + 2 NAD+ <=> Folate + 2 NADH + 2 H+ (R00937, EC 1.5.1.3). Catalysed by dihydrofolate reductase: dfrA.
* Tetrahydrofolate <=> THF-L-glutamate. ATP + Tetrahydrofolate + L-Glutamate <=> ADP + Orthophosphate + THF-L-glutamate (R00942, EC 6.3.2.17). Catalysed by dihydrofolate synthase / folylpolyglutamate synthase: folC.
* Folate => Tetrahydrofolate. Tetrahydrofolate + 2 NADP+ <=> Folate + 2 NADPH + 2 H+ (R00940, EC 1.5.1.3). Catalysed by dihydrofolate reductase: dfrA.
* Dihydrofolate <=> Folate. Dihydrofolate + NADP+ <=> Folate + NADPH + H+ (R02236, EC 1.5.1.3). Catalysed by dihydrofolate reductase: dfrA.
* 7,8-Dihydrobiopterin => Tetrahydrobiopterin. Tetrahydrobiopterin + NADP+ <=> 7,8-Dihydrobiopterin + NADPH + H+ (R11765, EC 1.5.1.3). Catalysed by dihydrofolate reductase: dfrA.
* Molybdoenzyme molybdenum cofactor => Guanylyl molybdenum cofactor. Molybdoenzyme molybdenum cofactor + GTP <=> Guanylyl molybdenum cofactor + Diphosphate (R11581, EC 2.7.7.77). Catalysed by molybdenum cofactor guanylyltransferase: GFC29_3605.
* Molybdoenzyme molybdenum cofactor => Cytidylyl molybdenum cofactor. Molybdoenzyme molybdenum cofactor + CTP <=> Cytidylyl molybdenum cofactor + Diphosphate (R11582, EC 2.7.7.76). Catalysed by molybdenum cofactor cytidylyltransferase: GFC29_1328, GFC29_3276.
* 4-Amino-4-deoxychorismate => 4-Aminobenzoate. 4-Amino-4-deoxychorismate <=> 4-Aminobenzoate + Pyruvate (R05553, EC 4.1.3.38). Catalysed by 4-amino-4-deoxychorismate lyase: GFC29_2830.
* Chorismate => 4-Amino-4-deoxychorismate. Chorismate + 2 L-Glutamine + H2O <=> 4-Amino-4-deoxychorismate + 2 L-Glutamate + Ammonia (R12939, EC 2.6.1.123). Catalysed by 4-amino-4-deoxychorismate synthase (2-amino-4-deoxychorismate-forming) component II: GFC29_2829; 4-amino-4-deoxychorismate synthase (2-amino-4-deoxychorismate-forming) component I: trpE (GFC29_2828).
* THF-polyglutamate <=> THF-polyglutamate. ATP + THF-polyglutamate(n) + L-Glutamate <=> ADP + Orthophosphate + THF-polyglutamate(n+1) (R04241, EC 6.3.2.17). Catalysed by dihydrofolate synthase / folylpolyglutamate synthase: folC.

[Modules complete in this genome]
* Tetrahydrofolate biosynthesis, GTP => THF (M00126)
* Molybdenum cofactor biosynthesis, GTP => molybdenum cofactor (M00880)
* PreQ1 biosynthesis, GTP => 7-Aminomethyl-7-deazaguanine (M00988)
